119857.297 (emmamglass/Bacterial_Pathogens_GENRE_Database): Purine metabolism
Organism: Francisella tularensis subsp. holarctica
73 reactions and 80 genes.
The model file names no subsystems; reactions are grouped by the subsystem or pathway that their identifiers have in BiGG, VMH, KEGG or MetaCyc, so a group may be only a fragment of its pathway.
The model names genes by KEGG entries, such as ftl:FTL_0398. These are probably homologs, not this organism's own genes.

- 5'-Phosphoribosyl-4-carboxy-5-aminoimidazole → H+ + 5-phosphoribosyl-5-carboxyaminoimidazole in the cytosol. 5-carboxyamino-1-(5-phospho-D-ribosyl)imidazole carboxymutase (EC 5.4.99.18), encoded by ftl:FTL_0398.
- APS + PPi → Sulfate + ATP in the cytosol. Sulfate Adenylyltransferase (EC 2.7.7.4), encoded by ftl:FTL_1034 or arn:CGK93_17580 or gbm:Gbem_1629 or hna:Hneap_1498 or brk:CWS35_01960 or pmob:HG718_01310 or bja:bll1475 or ftl:FTL_1035.
- H2O + ATP → ADP + Phosphate + H+ in the cytosol. 3.6.4.9-RXN (EC 3.6.1.15, 3.6.1.3, 3.6.1.5), encoded by cpas:Clopa_3989 or cthd:CDO33_13800 or aaxa:NCTC10138_00241 or bof:FQV39_29755 or ges:VT84_08615 or cfm:BJL90_02685.
- PPi → ATP in the cytosol. AMP polynucleotidylexotransferase (EC 2.7.7.19, 2.7.7.48, 2.7.7.6), encoded by ftu:FTT_0703 or ftl:FTL_0616 or ftu:FTT_0350 or coo:CCU_27490 or fth:FTH_1683 or ftl:FTL_1743.
- PPi → GTP in the cytosol. Gtp:Rna Guanylyltransferase (Dna-Directed) (EC 2.7.7.48, 2.7.7.6), encoded by ftu:FTT_0703 or ftl:FTL_0616 or ftu:FTT_0350 or coo:CCU_27490 or fth:FTH_1683 or ftl:FTL_1743.
- Phosphate → GDP in the cytosol. Polyribonucleotide:Phosphate Guanylyltransferase (EC 2.7.7.8), encoded by fth:FTH_1487.
- Phosphate → ADP in the cytosol. Polyribonucleotide:Phosphate Adenylyltransferase (EC 2.7.7.8), encoded by fth:FTH_1487.
- PPi → dATP in the cytosol. Deoxyadenosine 5'-Triphosphate:Dna Deoxynucleotidyltransferase (Dna-Directed) (EC 2.7.7.7), encoded by rub:GBA63_17730 or mpn:MPN034 or psyg:AK825_04560 or ftl:FTL_0472 or mesp:C1M53_11155 or ftu:FTT_0002 or fti:FTS_0981 or csh:Closa_3063 or fth:FTH_1607 or ftl:FTL_1898 or ftl:FTL_1905 or ftl:FTL_1604 or gen:GM3709_1375 or ftl:FTL_0209 or sti:Sthe_0940 or sma:SAVERM_2004.
- dADP + Phosphoenolpyruvate + H+ ⇌ Pyruvate + dATP in the cytosol. dATP:pyruvate 2-O-phosphotransferase (EC 2.7.1.40), encoded by fth:FTH_1123.
- GDP + Phosphoenolpyruvate + H+ ⇌ Pyruvate + GTP in the cytosol. GTP:pyruvate 2-O-phosphotransferase (EC 2.7.1.40), encoded by fth:FTH_1123.
- dGDP + Phosphoenolpyruvate + H+ ⇌ Pyruvate + dGTP in the cytosol. dATP:pyruvate O2-phosphotransferase (EC 2.7.1.40), encoded by fth:FTH_1123.
- H2O + dGTP → dGMP + PPi + 2 H+ in the cytosol. 2'-Deoxyguanosine 5'-triphosphate diphosphohydrolase (EC 3.6.1.-, 3.6.1.19), encoded by pbq:C3V37_07720 or ftw:FTW_0367 or cst:CLOST_0588.
- ATP + H+ + dGMP ⇌ ADP + dGDP in the cytosol. Dgmp Phosphotransferase (EC 2.7.4.12, 2.7.4.8), encoded by fth:FTH_1353.
- ATP + dGDP ⇌ ADP + dGTP in the cytosol. Dgdp Phosphotransferase (EC 2.7.4.6), encoded by ftl:FTL_1310.
- H2O + dGTP ⇌ Deoxyguanosine + Triphosphate + H+ in the cytosol. dGTP triphosphohydrolase (EC 3.1.5.1), encoded by ftl:FTL_1503.
- GDP + trdrd ⇌ H2O + dGDP + trdox in the cytosol. 2'-Deoxyguanosine 5'-diphosphate:oxidized-thioredoxin (EC 1.17.4.1), encoded by wpi:WP0020 or ftl:FTL_0986.
- ADP + trdrd ⇌ H2O + dADP + trdox in the cytosol. 2'-Deoxyadenosine 5'-diphosphate:oxidized-thioredoxin (EC 1.17.4.1), encoded by wpi:WP0020 or ftl:FTL_0986.
- dAMP + ATP + H+ ⇌ ADP + dADP in the cytosol. Atp:Damp Phosphotransferase (EC 2.7.4.11, 2.7.4.3), encoded by hbu:Hbut_1324 or ftl:FTL_0795.
- ATP + dADP ⇌ ADP + dATP in the cytosol. Dadp Phosphotransferase (EC 2.7.4.6), encoded by ftl:FTL_1310.
- PPi → dGTP in the cytosol. Deoxyguanosine 5'-Triphosphate:Dna Deoxynucleotidyltransferase (Dna-Directed) (EC 2.7.7.7), encoded by rub:GBA63_17730 or mpn:MPN034 or psyg:AK825_04560 or ftl:FTL_0472 or mesp:C1M53_11155 or ftu:FTT_0002 or fti:FTS_0981 or csh:Closa_3063 or fth:FTH_1607 or ftl:FTL_1898 or ftl:FTL_1905 or ftl:FTL_1604 or gen:GM3709_1375 or ftl:FTL_0209 or sti:Sthe_0940 or sma:SAVERM_2004.
- Adenosine + H2O + H+ ⇌ Inosine + NH3 in the cytosol. Adenosine Deaminase (EC 3.5.4.4), encoded by ftu:FTT_0939c or fts:F92_07740 or ftn:FTN_0695.
- H2O + GTP → GMP + PPi + 2 H+ in the cytosol. GTP diphosphohydrolase (diphosphate-forming) (EC 3.6.1.19, 3.6.1.8), encoded by pbq:C3V37_07720 or ftw:FTW_0367 or cst:CLOST_0588.
- ATP + H+ + GMP ⇌ ADP + GDP in the cytosol. Guanylate Kinase (EC 2.7.4.8), encoded by fth:FTH_1353.
- ATP + APS ⇌ 3-phosphoadenylylsulfate + ADP + H+ in the cytosol. Adenylylsulfate Kinase (EC 2.7.1.25), encoded by ftl:FTL_1036 or brk:CWS35_01960 or pmob:HG718_01310 or bja:bll1475.
- XppppX + H2O → H+ + XMP + XTP in the cytosol. P1,P4-Bis(5'-nucleosyl)-tetraphosphate nucleotidohydrolase (EC 3.6.1.17), encoded by bdc:DOE51_10590.
- IMP + H2O + NAD ⇌ XMP + NADH + H+ in the cytosol. IMP dehydrogenase (EC 1.1.1.205), encoded by ftl:FTL_1478.
- ATP + NH3 + XMP → PPi + AMP + 3 H+ + GMP in the cytosol. Gmp Synthetase (EC 6.3.4.1, 6.3.5.2), encoded by fth:FTH_1046 or ftu:FTT_0909.
- H2O + ATP + L-Glutamine + XMP → PPi + AMP + L-Glutamate + 3 H+ + GMP in the cytosol. GMP synthase (EC 6.3.5.2), encoded by fth:FTH_1046 or ftu:FTT_0909.
- XTP + H2O → PPi + 2 H+ + XMP in the cytosol. XTP pyrophosphohydrolase (EC 3.6.1.-, 3.6.1.19, 3.6.1.66), encoded by pbq:C3V37_07720 or ftw:FTW_0367 or cst:CLOST_0588.
- GppppG + H2O → GTP + H+ + GMP in the cytosol. Bis(5'-Nucleosyl)-Tetraphosphatase (Asymmetrical) (EC 3.6.1.17), encoded by bdc:DOE51_10590.
- PRPP + Guanine → PPi + H+ + GMP in the cytosol. Diphosphate 5-Phospho-Alpha-D-Ribosyltransferase (EC 2.4.2.22, 2.4.2.7, 2.4.2.8), encoded by ftu:FTT_0205 or syf:Synpcc7942_2454 or ftl:FTL_1782.
- XAN + PRPP → PPi + H+ + XMP in the cytosol. Xmp:Pyrophosphate Phosphoribosyltransferase (EC 2.4.2.22, 2.4.2.8), encoded by ftu:FTT_0205.
- ATP + AMP + H+ ⇌ 2 ADP in the cytosol. Adenylokinase (EC 2.7.4.3), encoded by hbu:Hbut_1324 or ftl:FTL_0795.
- IDP + ATP ⇌ ADP + ITP in the cytosol. ATP:IDP phosphotransferase (EC 2.7.4.6), encoded by ftl:FTL_1310.
- ITP + H2O → PPi + 2 H+ + IMP in the cytosol. Inosine 5'-triphosphate pyrophosphohydrolase (EC 3.6.1.-, 3.6.1.19, 3.6.1.8), encoded by pbq:C3V37_07720 or ftw:FTW_0367 or cst:CLOST_0588.
- GTP + L-Aspartate + IMP → Phosphate + GDP + 2 H+ + Adenylosuccinate in the cytosol. ADENYLOSUCCINATE-SYNTHASE-RXN (EC 6.3.4.4), encoded by ftw:FTW_1884.
- Adenylosuccinate ⇌ AMP + Fumarate in the cytosol. 6-N-(1,2-dicarboxyethyl)AMP AMP-lyase (EC 4.3.2.2), encoded by ftl:FTL_1850.
- SAICAR ⇌ Fumarate + AICAR in the cytosol. 6-N-(1,2-Dicarboxyethyl)Amp Amp-Lyase (EC 4.3.2.2), encoded by ftl:FTL_1850.
- 10-Formyltetrahydrofolate + AICAR ⇌ FAICAR + Tetrahydrofolate in the cytosol. 10-Formyltetrahydrofolate:5'-phosphoribosyl-5-amino-4- (EC 2.1.2.3), encoded by ftl:FTL_1929.
- 10-Formyltetrahydrofolate + GAR ⇌ H+ + Tetrahydrofolate + N-Formyl-GAR in the cytosol. Phosphoribosylglycinamide Formyltransferase (EC 2.1.2.2), encoded by ftl:FTL_0092 or ftl:FTL_0397.
- N-Formyl-GAR + H2O + ATP + L-Glutamine → 5'-Phosphoribosylformylglycinamidine + ADP + Phosphate + L-Glutamate + H+ in the cytosol. Phosphoribosylformylglycinamidine Synthase (EC 6.3.5.3), encoded by fth:FTH_1789.
- ATP + 5'-Phosphoribosylformylglycinamidine ⇌ ADP + Phosphate + H+ + AIR in the cytosol. Phosphoribosylformylglycinamidine Cyclo-Ligase (EC 6.3.3.1), encoded by ftl:FTL_0395.
- AIR + ATP + H2CO3 → 5-phosphoribosyl-5-carboxyaminoimidazole + ADP + Phosphate + 2 H+ in the cytosol. 5-Amino-1-(5-Phospho-D-Ribosyl)Imidazole:Carbon-Dioxide Ligase (Adp-Forming) (EC 6.3.4.18), encoded by ftl:FTL_0399.
- FAICAR → H2O + IMP in the cytosol. IMP 1,2-hydrolase (decyclizing) (EC 2.1.2.3, 3.5.4.10), encoded by ftl:FTL_1929.
- →. ATP:ADP phosphatransferase, encoded by ftl:FTL_1310. Closed in the default model.
- ATP + GDP ⇌ ADP + GTP in the cytosol. Gdp Phosphotransferase (EC 2.7.4.6), encoded by ftl:FTL_1310.
- dIDP + ATP ⇌ dITP + ADP in the cytosol. Atp:Didp Phosphotransferase (EC 2.7.4.6), encoded by ftl:FTL_1310.
- dITP + H2O → dIMP + PPi + 2 H+ in the cytosol. 2'-Deoxyinosine-5'-triphosphate pyrophosphohydrolase (EC 3.6.1.-, 3.6.1.19), encoded by pbq:C3V37_07720 or ftw:FTW_0367 or cst:CLOST_0588.
- H2O + L-Glutamine + PRPP → 5-Phosphoribosylamine + PPi + L-Glutamate + H+ in the cytosol. Glutamine Ribosylpyrophosphate 5-Phosphate Amidotransferase (EC 2.4.2.14), encoded by fth:FTH_1790.
- ATP + Glycine + 5-Phosphoribosylamine → ADP + Phosphate + H+ + GAR in the cytosol. Phosphoribosylglycinamide Synthetase (EC 6.3.4.13), encoded by ftl:FTL_0396.
- ATP + GTP ⇌ AMP + 2 H+ + Guanosine 5'-triphosphate,3'-diphosphate in the cytosol. Gtp Diphosphokinase (EC 2.7.6.5), encoded by ftl:FTL_1413 or fth:FTH_0284.
- Guanosine 5'-triphosphate,3'-diphosphate + H2O → Guanosine 3',5'-bis(diphosphate) + Phosphate + H+ in the cytosol. Guanosine-5'-Triphosphate,3'-Diphosphate Pyrophosphatase (EC 3.6.1.11, 3.6.1.40), encoded by fth:FTH_0613 or tid:Thein_0147.
- H2O + Guanosine 3',5'-bis(diphosphate) → PPi + GDP in the cytosol. Guanosine-3',5'-bis(diphosphate) 3'-pyrophosphohydrolase (EC 3.1.7.2), encoded by ftl:FTL_1413.
- Guanine + deoxyribose-1-phosphate → Phosphate + Deoxyguanosine in the cytosol. Deoxyguanosine:orthophosphate ribosyltransferase (EC 2.4.2.1, 2.4.2.4), encoded by ftw:FTW_1473.
- Phosphate + Adenosine ⇌ Adenine + Ribose 1-phosphate in the cytosol. Purine Nucleoside Phosphorylase (EC 2.4.2.1), encoded by ftw:FTW_1473.
- Adenine + PRPP → PPi + AMP + H+ in the cytosol. ADENPRIBOSYLTRAN-RXN (EC 2.4.2.7, 2.4.2.8), encoded by ftu:FTT_0205 or syf:Synpcc7942_2454 or ftl:FTL_1782.
- Adenine + deoxyribose-1-phosphate → Phosphate + Deoxyadenosine in the cytosol. Deoxyadenosine:orthophosphate ribosyltransferase (EC 2.4.2.1), encoded by ftw:FTW_1473.
- Deoxyadenosine + H2O + H+ ⇌ Deoxyinosine + NH3 in the cytosol. Deoxyadenosine Aminohydrolase (EC 3.5.4.4), encoded by ftu:FTT_0939c or fts:F92_07740 or ftn:FTN_0695.
- H2O + H+ + Adenine ⇌ NH3 + HYXN in the cytosol. Adenine aminohydrolase (EC 3.5.4.2), encoded by ftc:DA46_1503.
- HYXN + PRPP → PPi + H+ + IMP in the cytosol. Hypoxanthine Phosphoribosyltransferase (EC 2.4.2.8), encoded by ftu:FTT_0205.
- HYXN + Ribose 1-phosphate → Phosphate + Inosine in the cytosol. Inosine:Phosphate Alpha-D-Ribosyltransferase (EC 2.4.2.1, 2.4.2.15), encoded by ftw:FTW_1473.
- HYXN + deoxyribose-1-phosphate → Phosphate + Deoxyinosine in the cytosol. Deoxyinosine:orthophosphate ribosyltransferase (EC 2.4.2.1, 2.4.2.4), encoded by ftw:FTW_1473.
- H2O + AMP ⇌ alpha-D-Ribose 5-phosphate + Adenine in the cytosol. Amp Phosphoribohydrolase (EC 3.2.2.4), encoded by prr:AT705_21860.
- XAN + Ribose 1-phosphate → Xanthosine + Phosphate in the cytosol. Xanthosine:Orthophosphate Ribosyltransferase (EC 2.4.2.-, 2.4.2.1), encoded by ftw:FTW_1473.
- Guanine + Ribose 1-phosphate → Guanosine + Phosphate in the cytosol. Purine Nucleoside Phosphorylase (EC 2.4.2.1, 2.4.2.15), encoded by ftw:FTW_1473.
- ATP → cAMP + PPi + H+ in the cytosol. Adenylate Cyclase, Nucleus (EC 4.6.1.1), encoded by bof:FQV39_14950.
- GTP → cGMP + PPi + H+ in the cytosol. Guanylate Cyclase, Nucleus (EC 4.6.1.1, 4.6.1.2), encoded by bof:FQV39_14950.
- 5-Amino-4-imidazolecarboxyamide + PRPP → AICAR + PPi + H+ in the cytosol. 1-(5'-Phosphoribosyl)-5-Amino-4-Imidazolecarboxamide:Pyrophosphate Phosphoribosyltransferase (EC 2.4.2.7), encoded by syf:Synpcc7942_2454 or ftl:FTL_1782.
- ATP + APS → Sulfate + H+ + AppppA in the cytosol. APS:ATP adenylyltransferase (EC 2.7.7.53), encoded by tlt:OCC_09334.
- AppppA + H2O ⇌ ATP + AMP + H+ in the cytosol. P1,P4-Bis(5'-Adenosyl)-Tetraphosphate Adenylohydrolase (EC 3.6.1.17, 3.6.1.61), encoded by bdc:DOE51_10590.
- H2O + AppppA ⇌ 2 ADP in the cytosol. Bis(5'-Nucleosyl)-Tetraphosphatase (Symmetrical) (EC 3.6.1.41), encoded by ftl:FTL_1594.
- ATP + ADP → Phosphate + H+ + AppppA in the cytosol. ADP:ATP adenylyltransferase (EC 2.7.7.53), encoded by tlt:OCC_09334.
- ATP + L-Aspartate + 5'-Phosphoribosyl-4-carboxy-5-aminoimidazole → ADP + Phosphate + 2 H+ + SAICAR in the cytosol. Phosphoribosylaminoimidazole-Succinocarboxamide Synthetase (EC 6.3.2.6), encoded by ftl:FTL_0396.